beta-Alanine metabolism in Bacteroides ovatus
Subsystem of 1912896.5 (emmamglass/ProbioticsAndWomensHealth), a genome-scale metabolic model of Bacteroides ovatus. It holds 3 reactions and 5 genes.
The model file names no subsystems; reactions are grouped by the subsystem or pathway that their identifiers have in BiGG, VMH, KEGG or MetaCyc, so a group may be only a fragment of its pathway.
Gene identifiers with a prefix, such as laj:A0128_11770, appear to be sequence matches in KEGG and can belong to other species.

- Acrylyl-CoA + FADH2 -> FAD + Propionyl-CoA in the cytosol. Propanoyl-Coa:(Acceptor) 2,3-Oxidoreductase (EC 1.3.99.3), encoded by laj:A0128_11770 or dml:Dmul_11600.
- L-Aspartate + H+ -> beta-Alanine + CO2 in the cytosol. L-Aspartate 1-Carboxy-Lyase (Beta-Alanine-Forming) (EC 4.1.1.11, 4.1.1.15), encoded by boa:Bovatus_02705 or boa:Bovatus_04542.
- beta-Alanine + Pantoate + ATP -> PAN + PPi + AMP + 2 H+ in the cytosol. Pantoate:Beta-Alanine Ligase (Amp-Forming) (EC 6.3.2.1), encoded by boa:Bovatus_04541.